Sulfur cycle - Arthrobacter sp. ERGS1:01
KEGG pathway are01320
Organism: Arthrobacter sp. ERGS1:01 (Prokaryotes > Bacteria > Actinomycetota > Arthrobacter)
Derived from the reference map by orthology, which does not show that the pathway is active here.
Class: Pathway map

[Assimilatory sulfate reduction, sulfate => H2S (module M00176, partly present)]
1. Sulfate => Adenylyl sulfate. ATP + Sulfate <=> Diphosphate + Adenylyl sulfate (R00529, EC 2.7.7.4). Catalysed by sulfate adenylyltransferase subunit 1: AL755_19495; sulfate adenylyltransferase subunit 2: AL755_19500.
2. Adenylyl sulfate => 3'-Phosphoadenylyl sulfate. Reaction R00509. No gene is listed for this step.
3. 3'-Phosphoadenylyl sulfate => Sulfite. Thioredoxin + 3'-Phosphoadenylyl sulfate <=> Thioredoxin disulfide + Sulfite + Adenosine 3',5'-bisphosphate (R02021, EC 1.8.4.8). Catalysed by phosphoadenosine phosphosulfate reductase: AL755_19505.
4. Sulfite => Hydrogen sulfide. Hydrogen sulfide + 6 Oxidized ferredoxin + 3 H2O <=> Sulfite + 6 Reduced ferredoxin + 6 H+ (R00859, EC 1.8.7.1). Catalysed by sulfite reductase (ferredoxin): AL755_19510.

[Further reactions]
- Hydrogen sulfide => L-Cysteine. O-Acetyl-L-serine + Hydrogen sulfide <=> L-Cysteine + Acetate (R00897, EC 2.5.1.47). Catalysed by cysteine synthase: AL755_14400, AL755_15910.

[Modules complete in this genome]
- Cysteine biosynthesis, serine => cysteine (M00021)
